A KEGG organism pathway
Organism: Numenius arquata (Eurasian curlew) (Eukaryotes > Animals > Birds > other Neoaves)
The steps and any description are KEGG's general ones. This genome's genes are matched to them by orthology.
Only part of this genome's gene assignments is listed here.

[Reaction sequence 1 (genes listed for only part of it)]
Step 1: D-Fructose 6-phosphate + D-Glyceraldehyde 3-phosphate <=> D-Erythrose 4-phosphate + D-Xylulose 5-phosphate (R01067, EC 2.2.1.1). Catalysed by transketolase: TKT (141467004).
Step 2: D-Erythrose 4-phosphate + D-Fructose 6-phosphate <=> Sedoheptulose 7-phosphate + D-Glyceraldehyde 3-phosphate. Sedoheptulose 7-phosphate + D-Glyceraldehyde 3-phosphate <=> D-Erythrose 4-phosphate + D-Fructose 6-phosphate (R08575, EC 2.2.1.2). Catalysed by transaldolase: TALDO1 (141465611).
Step 3: Sedoheptulose 7-phosphate + D-Glyceraldehyde 3-phosphate <=> D-Ribose 5-phosphate + D-Xylulose 5-phosphate (R01641, EC 2.2.1.1). Catalysed by transketolase: TKT.
Step 4: D-Xylulose 5-phosphate <=> D-Ribulose 5-phosphate. Reaction R01529.
Step 5: D-Ribulose 5-phosphate <=> D-Ribose 5-phosphate. D-Ribose 5-phosphate <=> D-Ribulose 5-phosphate (R01056, EC 5.3.1.6). Catalysed by ribose 5-phosphate isomerase A: RPIA (141464796).

[Reaction sequence 2]
Step 1: beta-D-Glucose 6-phosphate <=> D-Glucono-1,5-lactone 6-phosphate. beta-D-Glucose 6-phosphate + NADP+ <=> D-Glucono-1,5-lactone 6-phosphate + NADPH + H+ (R02736, EC 1.1.1.363, 1.1.1.49). Catalysed by hexose-6-phosphate dehydrogenase: H6PD (141474046).
Step 2: D-Glucono-1,5-lactone 6-phosphate <=> 6-Phospho-D-gluconate. D-Glucono-1,5-lactone 6-phosphate + H2O <=> 6-Phospho-D-gluconate (R02035, EC 3.1.1.31). Catalysed by hexose-6-phosphate dehydrogenase: H6PD.
Step 3: 6-Phospho-D-gluconate <=> D-Ribulose 5-phosphate. 6-Phospho-D-gluconate + NADP+ <=> D-Ribulose 5-phosphate + CO2 + NADPH + H+ (R01528, EC 1.1.1.44). Catalysed by 6-phosphogluconate dehydrogenase: PGD (141473822). Alternatively: 6-Phospho-D-gluconate + NAD+ <=> D-Ribulose 5-phosphate + CO2 + NADH + H+ (R10221, EC 1.1.1.343). Catalysed by 6-phosphogluconate dehydrogenase: PGD.

[Reaction sequence 3 (genes listed for only part of it)]
Step 1: CO2 + D-Ribulose 1,5-bisphosphate <=> 3-Phospho-D-glycerate. Reaction R00024.
Step 2: 3-Phospho-D-glycerate <=> 3-Phospho-D-glyceroyl phosphate. ATP + 3-Phospho-D-glycerate <=> ADP + 3-Phospho-D-glyceroyl phosphate (R01512, EC 2.7.2.3). Catalysed by phosphoglycerate kinase: PGK1 (141464381).
Step 3: 3-Phospho-D-glyceroyl phosphate <=> D-Glyceraldehyde 3-phosphate. D-Glyceraldehyde 3-phosphate + Orthophosphate + NAD+ <=> 3-Phospho-D-glyceroyl phosphate + NADH + H+ (R01061, EC 1.2.1.12). Catalysed by glyceraldehyde 3-phosphate dehydrogenase (phosphorylating): GAPDH (141471142).
Step 4: D-Glyceraldehyde 3-phosphate <=> Glycerone phosphate (R01015, EC 5.3.1.1). Catalysed by triosephosphate isomerase (TIM): TPI1 (141472209).
Step 5: D-Glyceraldehyde 3-phosphate + Glycerone phosphate <=> D-Fructose 1,6-bisphosphate. D-Fructose 1,6-bisphosphate <=> Glycerone phosphate + D-Glyceraldehyde 3-phosphate (R01068, EC 4.1.2.13). Catalysed by fructose-bisphosphate aldolase, class I: ALDOC (141473219), ALDOB (141476999), 141478767.
Step 6: D-Fructose 1,6-bisphosphate <=> D-Fructose 6-phosphate. D-Fructose 1,6-bisphosphate + H2O <=> D-Fructose 6-phosphate + Orthophosphate (R00762, EC 3.1.3.11). Catalysed by fructose-1,6-bisphosphatase I: 141476929.
Step 7: D-Fructose 6-phosphate + D-Glyceraldehyde 3-phosphate <=> D-Erythrose 4-phosphate + D-Xylulose 5-phosphate. Reaction R01067 (TKT), as in step 1 of reaction sequence 1.
Step 8: D-Erythrose 4-phosphate + Glycerone phosphate <=> Sedoheptulose 1,7-bisphosphate. Sedoheptulose 1,7-bisphosphate <=> Glycerone phosphate + D-Erythrose 4-phosphate (R01829, EC 4.1.2.13). Catalysed by fructose-bisphosphate aldolase, class I: ALDOC, ALDOB, 141478767.
Step 9: From the product of step 7: D-Erythrose 4-phosphate + D-Fructose 6-phosphate <=> Sedoheptulose 7-phosphate + D-Glyceraldehyde 3-phosphate. Reaction R08575 (TALDO1), as in step 2 of reaction sequence 1.
Step 10: From the product of step 8: Sedoheptulose 1,7-bisphosphate <=> Sedoheptulose 7-phosphate. Reaction R01845.
Step 11: Sedoheptulose 7-phosphate + D-Glyceraldehyde 3-phosphate <=> D-Ribose 5-phosphate + D-Xylulose 5-phosphate. Reaction R01641 (TKT), as in step 3 of reaction sequence 1.
Step 12: D-Ribose 5-phosphate <=> D-Ribulose 5-phosphate. Reaction R01056 (RPIA), as in step 5 of reaction sequence 1.
Step 13: From the product of step 11: D-Xylulose 5-phosphate <=> D-Ribulose 5-phosphate. Reaction R01529.
Step 14: D-Ribulose 5-phosphate <=> D-Ribulose 1,5-bisphosphate. Reaction R01523.

[Reaction sequence 4 (genes listed for only part of it)]
Step 1: beta-D-Glucose 6-phosphate <=> D-Glucono-1,5-lactone 6-phosphate. Reaction R02736 (H6PD), as in step 1 of reaction sequence 2.
Step 2: D-Glucono-1,5-lactone 6-phosphate <=> 6-Phospho-D-gluconate. Reaction R02035 (H6PD), as in step 2 of reaction sequence 2.
Step 3: 6-Phospho-D-gluconate <=> D-Ribulose 5-phosphate. Reaction R01528 (PGD), as in step 3 of reaction sequence 2. Alternatively: Reaction R10221 (PGD), as in step 3 of reaction sequence 2.
Step 4: D-Ribulose 5-phosphate <=> D-Xylulose 5-phosphate. Reaction R01529.
Step 5: From the product of step 3: D-Ribulose 5-phosphate <=> D-Ribose 5-phosphate. Reaction R01056 (RPIA), as in step 5 of reaction sequence 1.
Step 6: D-Ribose 5-phosphate + D-Xylulose 5-phosphate <=> Sedoheptulose 7-phosphate + D-Glyceraldehyde 3-phosphate. Reaction R01641 (TKT), as in step 3 of reaction sequence 1.
Step 7: Sedoheptulose 7-phosphate + D-Glyceraldehyde 3-phosphate <=> D-Erythrose 4-phosphate + D-Fructose 6-phosphate. Reaction R08575 (TALDO1), as in step 2 of reaction sequence 1.
Step 8: D-Erythrose 4-phosphate + D-Xylulose 5-phosphate <=> D-Fructose 6-phosphate + D-Glyceraldehyde 3-phosphate. Reaction R01067 (TKT), as in step 1 of reaction sequence 1.
Step 9: D-Fructose 6-phosphate <=> alpha-D-Glucose 6-phosphate. alpha-D-Glucose 6-phosphate <=> D-Fructose 6-phosphate (R13199, EC 5.3.1.9). Catalysed by glucose-6-phosphate isomerase: GPI (141471437).
Step 10: alpha-D-Glucose 6-phosphate <=> beta-D-Glucose 6-phosphate (R02739, EC 5.3.1.9). Catalysed by glucose-6-phosphate isomerase: GPI.

[Further reactions]
- Acetyl-CoA <=> Malonyl-CoA. ATP + Acetyl-CoA + HCO3- <=> ADP + Orthophosphate + Malonyl-CoA (R00742, EC 6.4.1.2). Catalysed by acetyl-CoA carboxylase / biotin carboxylase 2: ACACB (141472710); acetyl-CoA carboxylase / biotin carboxylase 1: ACACA (141473127).
- 3-Hydroxypropionyl-CoA <=> Propenoyl-CoA. 3-Hydroxypropionyl-CoA <=> Propenoyl-CoA + H2O (R03045, EC 4.2.1.17). Catalysed by enoyl-CoA hydratase: ECHS1 (141469275); enoyl-CoA hydratase / 3-hydroxyacyl-CoA dehydrogenase / 3,2-trans-enoyl-CoA isomerase: EHHADH (141468362); enoyl-CoA hydratase / long-chain 3-hydroxyacyl-CoA dehydrogenase: HADHA (141468793).
- Propanoyl-CoA <=> (S)-Methylmalonyl-CoA. ATP + Propanoyl-CoA + HCO3- <=> ADP + Orthophosphate + (S)-Methylmalonyl-CoA (R01859, EC 6.4.1.3). Catalysed by propionyl-CoA carboxylase alpha subunit: PCCA (141470676); propionyl-CoA carboxylase beta subunit: PCCB (141468224).
- (R)-Methylmalonyl-CoA <=> Succinyl-CoA (R00833, EC 5.4.99.2). Catalysed by methylmalonyl-CoA mutase: MMUT (141468308).
- Succinate <=> Fumarate. Quinone + Succinate <=> Hydroquinone + Fumarate (R02164, EC 1.3.5.1). Catalysed by succinate dehydrogenase (ubiquinone) flavoprotein subunit: SDHA (141464183); succinate dehydrogenase (ubiquinone) iron-sulfur subunit: SDHB (141473908).
- Fumarate <=> (S)-Malate. (S)-Malate <=> Fumarate + H2O (R01082, EC 4.2.1.2). Catalysed by fumarate hydratase, class II: FH (141463755).
- Crotonoyl-CoA <=> (S)-3-Hydroxybutanoyl-CoA. (S)-3-Hydroxybutanoyl-CoA <=> Crotonoyl-CoA + H2O (R03026, EC 4.2.1.17). Catalysed by enoyl-CoA hydratase: ECHS1; enoyl-CoA hydratase / 3-hydroxyacyl-CoA dehydrogenase / 3,2-trans-enoyl-CoA isomerase: EHHADH; enoyl-CoA hydratase / long-chain 3-hydroxyacyl-CoA dehydrogenase: HADHA.
- (S)-3-Hydroxybutanoyl-CoA <=> Acetoacetyl-CoA. (S)-3-Hydroxybutanoyl-CoA + NAD+ <=> Acetoacetyl-CoA + NADH + H+ (R01975, EC 1.1.1.35). Catalysed by 3-hydroxyacyl-CoA dehydrogenase: HADH (141464494); enoyl-CoA hydratase / 3-hydroxyacyl-CoA dehydrogenase / 3,2-trans-enoyl-CoA isomerase: EHHADH.
- Acetoacetyl-CoA <=> Acetyl-CoA. 2 Acetyl-CoA <=> CoA + Acetoacetyl-CoA (R00238, EC 2.3.1.9). Catalysed by acetyl-CoA C-acetyltransferase: ACAT2 (141462445), ACAT1 (141471953).
- Pyruvate <=> Oxaloacetate. ATP + Pyruvate + HCO3- <=> ADP + Orthophosphate + Oxaloacetate (R00344, EC 6.4.1.1). Catalysed by pyruvate carboxylase: PC (141478796).
- Oxaloacetate <=> (S)-Malate. (S)-Malate + NAD+ <=> Oxaloacetate + NADH + H+ (R00342, EC 1.1.1.37). Catalysed by malate dehydrogenase: MDH1 (141466338); malate dehydrogenase: MDH2 (141473139).
- 2-Oxoglutarate <=> Isocitrate. Isocitrate + NADP+ <=> 2-Oxoglutarate + CO2 + NADPH + H+ (R00267, EC 1.1.1.42). Catalysed by isocitrate dehydrogenase: IDH1 (141463545), IDH2 (141470364).
- Isocitrate <=> cis-Aconitate. Isocitrate <=> cis-Aconitate + H2O (R01900, EC 4.2.1.3). Catalysed by aconitate hydratase: ACO1 (141476913), ACO2 (141479065).
- cis-Aconitate <=> Citrate. Citrate <=> cis-Aconitate + H2O (R01325, EC 4.2.1.3). Catalysed by aconitate hydratase: ACO1, ACO2.
- Citrate <=> Acetyl-CoA. ATP + Citrate + CoA <=> ADP + Orthophosphate + Acetyl-CoA + Oxaloacetate (R00352, EC 2.3.3.8). Catalysed by ATP citrate (pro-S)-lyase: ACLY (141474903).
- Isocitrate <=> Oxalosuccinate. Isocitrate + NADP+ <=> Oxalosuccinate + NADPH + H+ (R01899, EC 1.1.1.42). Catalysed by isocitrate dehydrogenase: IDH1, IDH2.
- Oxalosuccinate <=> 2-Oxoglutarate. Oxalosuccinate <=> 2-Oxoglutarate + CO2 (R00268, EC 1.1.1.42). Catalysed by isocitrate dehydrogenase: IDH1, IDH2.
- 2-Oxoglutarate <=> L-Glutamate. L-Glutamate + NADP+ + H2O <=> 2-Oxoglutarate + Ammonia + NADPH + H+ (R00248, EC 1.4.1.3). Catalysed by glutamate dehydrogenase (NAD(P)+): GLUD1 (141469666).
- Glutaryl-CoA <=> Crotonoyl-CoA. Glutaryl-CoA + Electron-transferring flavoprotein <=> Crotonoyl-CoA + Reduced electron-transferring flavoprotein + CO2 (R02488, EC 1.3.8.6). Catalysed by glutaryl-CoA dehydrogenase: GCDH (141478930).
- L-2-Aminoadipate <=> 2-Oxoadipate. L-2-Aminoadipate + 2-Oxoglutarate <=> 2-Oxoadipate + L-Glutamate (R01939, EC 2.6.1.39). Catalysed by kynurenine/2-aminoadipate aminotransferase: AADAT (141464509).
- Glycine <=> L-Serine. 5,10-Methylenetetrahydrofolate + Glycine + H2O <=> Tetrahydrofolate + L-Serine (R00945, EC 2.1.2.1). Catalysed by glycine hydroxymethyltransferase: SHMT1 (141471660), SHMT2 (141476273).
- L-Serine <=> Hydroxypyruvate. L-Serine + Glyoxylate <=> Hydroxypyruvate + Glycine (R00588, EC 2.6.1.45). Catalysed by alanine-glyoxylate transaminase / serine-glyoxylate transaminase / serine-pyruvate transaminase: AGXT (141468571).
- Hydroxypyruvate <=> D-Glycerate. D-Glycerate + NAD+ <=> Hydroxypyruvate + NADH + H+ (R01388, EC 1.1.1.81). Catalysed by glyoxylate/hydroxypyruvate reductase: GRHPR (141477088).
- D-Glycerate <=> 2-Phospho-D-glycerate. D-Glycerate + ATP <=> 2-Phospho-D-glycerate + ADP (R08572, EC 2.7.1.165). Catalysed by glycerate 2-kinase: GLYCTK (141467788).
- 2-Phospho-D-glycerate <=> Phosphoenolpyruvate. 2-Phospho-D-glycerate <=> Phosphoenolpyruvate + H2O (R00658, EC 4.2.1.11). Catalysed by enolase 1/2/3: ENO2 (141464186), ENO1 (141474003).
- 5-Carboxy-2-pentenoyl-CoA <=> (3S)-3-Hydroxyadipyl-CoA. 5-Carboxy-2-pentenoyl-CoA + H2O <=> (3S)-3-Hydroxyadipyl-CoA (R06942, EC 4.2.1.17). Catalysed by enoyl-CoA hydratase: ECHS1; enoyl-CoA hydratase / 3-hydroxyacyl-CoA dehydrogenase / 3,2-trans-enoyl-CoA isomerase: EHHADH; enoyl-CoA hydratase / long-chain 3-hydroxyacyl-CoA dehydrogenase: HADHA.
- (3S)-3-Hydroxyadipyl-CoA <=> 3-Oxoadipyl-CoA. (3S)-3-Hydroxyadipyl-CoA + NAD+ <=> 3-Oxoadipyl-CoA + NADH + H+ (R06941, EC 1.1.1.35). Catalysed by 3-hydroxyacyl-CoA dehydrogenase: HADH; enoyl-CoA hydratase / 3-hydroxyacyl-CoA dehydrogenase / 3,2-trans-enoyl-CoA isomerase: EHHADH.
- Oxaloacetate <=> L-Aspartate. L-Aspartate + 2-Oxoglutarate <=> Oxaloacetate + L-Glutamate (R00355, EC 2.6.1.1). Catalysed by aspartate aminotransferase, cytoplasmic: GOT1 (141472273); aspartate aminotransferase, mitochondrial: GOT2 (141467890).
- Pyruvate <=> L-Alanine. L-Alanine + 2-Oxoglutarate <=> Pyruvate + L-Glutamate (R00258, EC 2.6.1.2). Catalysed by alanine transaminase: GPT2 (141471556).
- Acetate <=> Acetyl-CoA. ATP + Acetate + CoA <=> AMP + Diphosphate + Acetyl-CoA (R00235, EC 6.2.1.1). Catalysed by acetyl-CoA synthetase: 141466078, ACSS2 (141471259), ACSS1 (141477057).
- (2R)-3-Sulfolactate <=> 3-Sulfopyruvate. (2R)-3-Sulfolactate + NAD+ <=> 3-Sulfopyruvate + NADH + H+ (R07136, EC 1.1.1.37). Catalysed by malate dehydrogenase: MDH1; malate dehydrogenase: MDH2.
- 3-Oxopropanoate <=> Acetyl-CoA. 3-Oxopropanoate + CoA + NAD+ <=> Acetyl-CoA + CO2 + NADH + H+ (R00705, EC 1.2.1.18, 1.2.1.27). Catalysed by malonate-semialdehyde dehydrogenase (acetylating) / methylmalonate-semialdehyde dehydrogenase: ALDH6A1 (141466227).
- 3-Oxopropanoate <=> Acetyl-CoA. 3-Oxopropanoate + CoA + NADP+ <=> Acetyl-CoA + CO2 + NADPH + H+ (R00706, EC 1.2.1.18). Catalysed by malonate-semialdehyde dehydrogenase (acetylating) / methylmalonate-semialdehyde dehydrogenase: ALDH6A1.
- Glycerone <=> Glycerone phosphate. ATP + Glycerone <=> ADP + Glycerone phosphate (R01011, EC 2.7.1.29). Catalysed by triose/dihydroxyacetone kinase / FAD-AMP lyase (cyclizing): TKFC (141465667).
- D-Fructose 6-phosphate <=> D-Fructose 1,6-bisphosphate. ATP + D-Fructose 6-phosphate <=> ADP + D-Fructose 1,6-bisphosphate (R00756, EC 2.7.1.11). Catalysed by 6-phosphofructokinase 1: PFKL (141468746), PFKP (141471038).
- Acetaldehyde <=> Acetate. Acetaldehyde + NAD+ + H2O <=> Acetate + NADH + H+ (R00710, EC 1.2.1.3). Catalysed by aldehyde dehydrogenase family 9 member A1: ALDH9A1 (141467188); aldehyde dehydrogenase family 7 member A1: ALDH7A1 (141476891).
- Acetaldehyde <=> Acetate. Acetaldehyde + NADP+ + H2O <=> Acetate + NADPH + H+ (R00711, EC 1.2.1.5). Catalysed by aldehyde dehydrogenase (NAD(P)+): 141465658.
- Ethylene oxide <=> Ethylene glycol. Ethylene oxide + H2O <=> Ethylene glycol (R05842, EC 3.3.2.10). Catalysed by soluble epoxide hydrolase / lipid-phosphate phosphatase: EPHX2 (141468358).
- Glycolate <=> Glyoxylate. Glycolate + NADP+ <=> Glyoxylate + NADPH + H+ (R00465, EC 1.1.1.79). Catalysed by glyoxylate/hydroxypyruvate reductase: GRHPR.
- Glycolate <=> Glyoxylate. Glycolate + Oxygen <=> Glyoxylate + Hydrogen peroxide (R00475, EC 1.1.3.15). Catalysed by (S)-2-hydroxy-acid oxidase: HAO1 (141466650), HAO2 (141467034).
- Succinate <=> Succinyl-CoA. ITP + Succinate + CoA <=> IDP + Orthophosphate + Succinyl-CoA (R00727, EC 6.2.1.4). Catalysed by succinyl-CoA synthetase alpha subunit: SUCLG1 (141465104); succinyl-CoA synthetase beta subunit: SUCLG2 (141467105), SUCLA2 (141473223).
- Fumarate + Acetoacetate <=> 4-Fumarylacetoacetate. Acetoacetate + Fumarate <=> 4-Fumarylacetoacetate + H2O (R01364, EC 3.7.1.2). Catalysed by fumarylacetoacetase: FAH (141470392).
- Pyruvate <=> Phosphoenolpyruvate. ATP + Pyruvate <=> ADP + Phosphoenolpyruvate (R00200, EC 2.7.1.40). Catalysed by pyruvate kinase: PKM (141469971).
- Pyruvate <=> Acetyl-CoA. Pyruvate + CoA + NAD+ <=> Acetyl-CoA + CO2 + NADH + H+ (R00209, EC 1.2.1.104). Catalysed by pyruvate dehydrogenase E1 component subunit alpha: PDHA1 (141467221); pyruvate dehydrogenase E1 component subunit beta: PDHB (141467043); dihydrolipoyl dehydrogenase: DLD (141462646); pyruvate dehydrogenase E2 component (dihydrolipoyllysine-residue acetyltransferase): DLAT (141474459).
- Succinate semialdehyde <=> Succinate. Succinate semialdehyde + NAD+ + H2O <=> Succinate + NADH + H+ (R00713, EC 1.2.1.24). Catalysed by succinate-semialdehyde dehydrogenase: ALDH5A1 (141463707).
- Oxaloacetate <=> Phosphoenolpyruvate. GTP + Oxaloacetate <=> GDP + Phosphoenolpyruvate + CO2 (R00431, EC 4.1.1.32). Catalysed by phosphoenolpyruvate carboxykinase (GTP): PCK1 (141470962).
- Oxaloacetate <=> Phosphoenolpyruvate. ITP + Oxaloacetate <=> IDP + Phosphoenolpyruvate + CO2 (R00726, EC 4.1.1.32). Catalysed by phosphoenolpyruvate carboxykinase (GTP): PCK1.
- L-Glutamate <=> 2-Oxoglutarate. L-Glutamate + NAD+ + H2O <=> 2-Oxoglutarate + Ammonia + NADH + H+ (R00243, EC 1.4.1.3). Catalysed by glutamate dehydrogenase (NAD(P)+): GLUD1.
- 2-Oxoglutarate <=> Succinyl-CoA. 2-Oxoglutarate + CoA + NAD+ <=> Succinyl-CoA + CO2 + NADH + H+ (R08549, EC 1.2.1.105). Catalysed by 2-oxoglutarate dehydrogenase E1 component: OGDHL (141469073), OGDH (141475615); dihydrolipoyl dehydrogenase: DLD; 2-oxoglutarate dehydrogenase E2 component (dihydrolipoamide succinyltransferase): DLST (141465224).
- L-Glutamate <=> 4-Aminobutanoate. L-Glutamate <=> 4-Aminobutanoate + CO2 (R00261, EC 4.1.1.15). Catalysed by glutamate decarboxylase: GAD1 (141463511), GAD2 (141470674).
- 4-Aminobutanoate <=> Succinate semialdehyde. 4-Aminobutanoate + 2-Oxoglutarate <=> Succinate semialdehyde + L-Glutamate (R01648, EC 2.6.1.19). Catalysed by 4-aminobutyrate aminotransferase / (S)-3-amino-2-methylpropionate transaminase: ABAT (141471614).
- L-Glutamate <=> L-Glutamyl-tRNA(Glu). tRNA(Glu) + L-Glutamate + ATP <=> L-Glutamyl-tRNA(Glu) + Diphosphate + AMP (R05578, EC 6.1.1.17). Catalysed by glutamyl-tRNA synthetase: EARS2 (141471862); bifunctional glutamyl/prolyl-tRNA synthetase: EPRS1 (141479687).
- 5-Aminolevulinate <=> Porphobilinogen. 2 5-Aminolevulinate <=> Porphobilinogen + 2 H2O (R00036, EC 4.2.1.24). Catalysed by porphobilinogen synthase: ALAD (141473634).
- Porphobilinogen <=> Hydroxymethylbilane. 4 Porphobilinogen + H2O <=> Hydroxymethylbilane + 4 Ammonia (R00084, EC 2.5.1.61). Catalysed by hydroxymethylbilane synthase: HMBS (141474582).
- Hydroxymethylbilane <=> Uroporphyrinogen III. Hydroxymethylbilane <=> Uroporphyrinogen III + H2O (R03165, EC 4.2.1.75). Catalysed by uroporphyrinogen-III synthase: UROS (141472148).
- Isocitrate <=> 2-Oxoglutarate. Isocitrate + NAD+ <=> 2-Oxoglutarate + CO2 + NADH + H+ (R00709, EC 1.1.1.41). Catalysed by isocitrate dehydrogenase (NAD+): IDH3B (141464442), IDH3A (141470065), IDH3G (141477897).
- D-Ribose 5-phosphate <=> 5-Phospho-alpha-D-ribose 1-diphosphate. ATP + D-Ribose 5-phosphate <=> AMP + 5-Phospho-alpha-D-ribose 1-diphosphate (R01049, EC 2.7.6.1). Catalysed by ribose-phosphate pyrophosphokinase: PRPS1 (141464263), PRPS2 (141478994).
- L-Pipecolate <=> (S)-2,3,4,5-Tetrahydropyridine-2-carboxylate. L-Pipecolate + Oxygen <=> (S)-2,3,4,5-Tetrahydropyridine-2-carboxylate + Hydrogen peroxide (R02204, EC 1.5.3.7). Catalysed by sarcosine oxidase / L-pipecolate oxidase: PIPOX (141473290).
- L-2-Aminoadipate 6-semialdehyde <=> L-2-Aminoadipate. L-2-Aminoadipate 6-semialdehyde + NAD+ + H2O <=> L-2-Aminoadipate + NADH + H+ (R03102, EC 1.2.1.31). Catalysed by aldehyde dehydrogenase family 7 member A1: ALDH7A1.
- L-2-Aminoadipate 6-semialdehyde <=> L-2-Aminoadipate. L-2-Aminoadipate 6-semialdehyde + NADP+ + H2O <=> L-2-Aminoadipate + NADPH + H+ (R03103, EC 1.2.1.31). Catalysed by aldehyde dehydrogenase family 7 member A1: ALDH7A1.
- L-Serine <=> 5,10-Methylenetetrahydromethanopterin. L-Serine + 5,6,7,8-Tetrahydromethanopterin <=> 5,10-Methylenetetrahydromethanopterin + Glycine + H2O (R09099, EC 2.1.2.1). Catalysed by glycine hydroxymethyltransferase: SHMT1, SHMT2.
- 2-Phospho-D-glycerate <=> 3-Phospho-D-glycerate (R01518, EC 5.4.2.11). Catalysed by 2,3-bisphosphoglycerate-dependent phosphoglycerate mutase: PGAM1 (141472089); bisphosphoglycerate/phosphoglycerate mutase: BPGM (141462550).
- alpha-D-Glucose 6-phosphate <=> beta-D-Fructose 6-phosphate (R02740, EC 5.3.1.9). Catalysed by glucose-6-phosphate isomerase: GPI.
- Homogentisate <=> 4-Maleylacetoacetate. Homogentisate + Oxygen <=> 4-Maleylacetoacetate (R02519, EC 1.13.11.5). Catalysed by homogentisate 1,2-dioxygenase: HGD (141464464).
- 4-Maleylacetoacetate <=> 4-Fumarylacetoacetate (R03181, EC 5.2.1.2). Catalysed by maleylacetoacetate isomerase: GSTZ1 (141465592).
- 3-Fumarylpyruvate <=> Fumarate + Pyruvate. 3-Fumarylpyruvate + H2O <=> Fumarate + Pyruvate (R01085, EC 3.7.1.5). Catalysed by acylpyruvate hydrolase: FAHD1 (141471879).
- S-(Hydroxymethyl)glutathione <=> S-Formylglutathione. S-(Hydroxymethyl)glutathione + NAD+ <=> S-Formylglutathione + NADH + H+ (R06983, EC 1.1.1.284). Catalysed by S-(hydroxymethyl)glutathione dehydrogenase / alcohol dehydrogenase: 141464876.
- S-Formylglutathione <=> Formate. S-Formylglutathione + H2O <=> Formate + Glutathione (R00527, EC 3.1.2.12). Catalysed by S-formylglutathione hydrolase: ESD (141465647).
- 5-Methyltetrahydrofolate <=> 5,10-Methylenetetrahydrofolate. 5-Methyltetrahydrofolate + NADP+ <=> 5,10-Methylenetetrahydrofolate + NADPH + H+ (R01224, EC 1.5.1.53). Catalysed by methylenetetrahydrofolate reductase (NADPH): MTHFR (141473909).
- D-Gluconic acid <=> 6-Phospho-D-gluconate. ATP + D-Gluconic acid <=> ADP + 6-Phospho-D-gluconate (R01737, EC 2.7.1.12). Catalysed by gluconokinase: IDNK (141477477).
- Xanthine <=> Urate. Xanthine + NAD+ + H2O <=> Urate + NADH + H+ (R02103, EC 1.17.1.4). Catalysed by xanthine dehydrogenase/oxidase: XDH (141462530).
- Urate <=> 5-Hydroxyisourate. Urate + Oxygen + H2O <=> 5-Hydroxyisourate + Hydrogen peroxide (R02106, EC 1.7.3.3). Catalysed by urate oxidase: 141467815.
- Ammonia <=> L-Glutamine. ATP + L-Glutamate + Ammonia <=> ADP + Orthophosphate + L-Glutamine (R00253, EC 6.3.1.2). Catalysed by glutamine synthetase: GLUL (141466992), 141473616.
- 1,3,7-Trimethyluric acid <=> 3,6,8-Trimethylallantoin. 1,3,7-Trimethyluric acid + Oxygen + 2 H2O <=> 3,6,8-Trimethylallantoin + CO2 + Hydrogen peroxide (R07981, EC 1.7.3.3). Catalysed by urate oxidase: 141467815.
- 3'-Phosphoadenylyl sulfate <=> Adenylyl sulfate. 3'-Phosphoadenylyl sulfate + H2O <=> Adenylyl sulfate + Orthophosphate (R00508, EC 3.1.3.7). Catalysed by 3'(2'), 5'-bisphosphate nucleotidase: BPNT1 (141479182); Golgi-resident PAP phosphatase: BPNT2 (141463850).
- Hydrogen sulfide <=> S-Sulfanylglutathione. Hydrogen sulfide + Glutathione + Quinone <=> S-Sulfanylglutathione + Hydroquinone (R11929, EC 1.8.5.8). Catalysed by eukaryotic sulfide quinone oxidoreductase: SQOR (141470386).
- Thiosulfate <=> Sulfite. Thiosulfate + Cyanide ion <=> Sulfite + Thiocyanate (R01931, EC 2.8.1.1). Catalysed by thiosulfate/3-mercaptopyruvate sulfurtransferase: 141462495, TST (141462496).
- Carbamoyl phosphate <=> Ammonia + CO2. 2 ATP + Ammonia + CO2 + H2O <=> 2 ADP + Orthophosphate + Carbamoyl phosphate (R00149, EC 6.3.4.16). Catalysed by carbamoyl-phosphate synthase (ammonia): CPS1 (141463029).
- D-Glucose 1-phosphate <=> UDP-glucose. UTP + D-Glucose 1-phosphate <=> Diphosphate + UDP-glucose (R00289, EC 2.7.7.9). Catalysed by UTP--glucose-1-phosphate uridylyltransferase: UGP2 (141466725).
- UDP-glucose <=> UDP-glucuronate. UDP-glucose + H2O + 2 NAD+ <=> UDP-glucuronate + 2 NADH + 2 H+ (R00286, EC 1.1.1.22). Catalysed by UDPglucose 6-dehydrogenase: UGDH (141469223).
- O-Phospho-L-serine <=> L-Serine. O-Phospho-L-serine + H2O <=> L-Serine + Orthophosphate (R00582, EC 3.1.3.3). Catalysed by phosphoserine phosphatase: PSPH (141473318).
- Ethanol <=> Acetaldehyde. Ethanol + NADP+ <=> Acetaldehyde + NADPH + H+ (R00746, EC 1.1.1.2). Catalysed by alcohol dehydrogenase (NADP+): AKR1A1 (141467928).
- Ethanol <=> Acetaldehyde. Ethanol + NAD+ <=> Acetaldehyde + NADH + H+ (R00754, EC 1.1.1.1). Catalysed by S-(hydroxymethyl)glutathione dehydrogenase / alcohol dehydrogenase: 141464876.
- D-Fructose <=> D-Fructose 1-phosphate. ATP + D-Fructose <=> ADP + D-Fructose 1-phosphate (R00866, EC 2.7.1.3). Catalysed by ketohexokinase: KHK (141468566).
- D-Fructose 1-phosphate <=> Glycerone phosphate. D-Fructose 1-phosphate <=> Glycerone phosphate + D-Glyceraldehyde (R02568, EC 4.1.2.13). Catalysed by fructose-bisphosphate aldolase, class I: ALDOC, ALDOB, 141478767.
- alpha-D-Glucose <=> beta-D-Glucose (R01602, EC 5.1.3.3). Catalysed by aldose 1-epimerase: GALM (141466720).
- beta-D-Glucose <=> beta-D-Glucose 6-phosphate. ATP + beta-D-Glucose <=> ADP + beta-D-Glucose 6-phosphate (R01600, EC 2.7.1.1, 2.7.1.2). Catalysed by hexokinase: HK1 (141469190), 141469314, HK3 (141470195), HK2 (141475778); glucokinase: GCK (141475786).
- beta-D-Glucose <=> beta-D-Glucose 6-phosphate. beta-D-Glucose + ADP <=> beta-D-Glucose 6-phosphate + AMP (R09086, EC 2.7.1.147). Catalysed by ADP-dependent glucokinase: ADPGK (141470202).
- alpha-D-Glucose <=> alpha-D-Glucose 6-phosphate. ATP + alpha-D-Glucose <=> ADP + alpha-D-Glucose 6-phosphate (R01786, EC 2.7.1.1, 2.7.1.2). Catalysed by hexokinase: HK1, 141469314, HK3, HK2; glucokinase: GCK.
- alpha-D-Glucose <=> alpha-D-Glucose 6-phosphate. alpha-D-Glucose + ADP <=> alpha-D-Glucose 6-phosphate + AMP (R09085, EC 2.7.1.147). Catalysed by ADP-dependent glucokinase: ADPGK.
- D-Glucose 1-phosphate <=> alpha-D-Glucose 6-phosphate (R00959, EC 5.4.2.2). Catalysed by phosphoglucomutase: PGM1 (141467146); phosphoglucomutase / phosphopentomutase: PGM2 (141464568).
- Butanoyl-CoA <=> Crotonoyl-CoA. Butanoyl-CoA + FAD <=> FADH2 + Crotonoyl-CoA (R01175, EC 1.3.8.1). Catalysed by butyryl-CoA dehydrogenase: ACADS (141472362).
- Benzoyl phosphate <=> Benzoate. Benzoyl phosphate + H2O <=> Benzoate + Orthophosphate (R01421, EC 3.6.1.7). Catalysed by acylphosphatase: ACYP1 (141466254), ACYP2 (141477710).
- (S)-Lactate <=> Pyruvate. (S)-Lactate + NAD+ <=> Pyruvate + NADH + H+ (R00703, EC 1.1.1.27). Catalysed by L-lactate dehydrogenase: 141465558.
- 6-Hydroxyhexanoic acid <=> Adipate semialdehyde. 6-Hydroxyhexanoic acid + NADP+ <=> Adipate semialdehyde + NADPH + H+ (R05231, EC 1.1.1.2). Catalysed by alcohol dehydrogenase (NADP+): AKR1A1.
- 3-Hydroxy-3-(4-methylpent-3-en-1-yl)glutaryl-CoA <=> 7-Methyl-3-oxo-6-octenoyl-CoA. 3-Hydroxy-3-(4-methylpent-3-en-1-yl)glutaryl-CoA <=> 7-Methyl-3-oxo-6-octenoyl-CoA + Acetate (R08090, EC 4.1.3.4). Catalysed by hydroxymethylglutaryl-CoA lyase: HMGCLL1 (141468294), HMGCL (141474164).
- 3-Hydroxy-5-methylhex-4-enoyl-CoA <=> 5-Methyl-3-oxo-4-hexenoyl-CoA. 3-Hydroxy-5-methylhex-4-enoyl-CoA + NAD+ <=> 5-Methyl-3-oxo-4-hexenoyl-CoA + NADH + H+ (R08094, EC 1.1.1.35). Catalysed by 3-hydroxyacyl-CoA dehydrogenase: HADH.
- O-Phospho-L-serine <=> 3-Phosphonooxypyruvate. O-Phospho-L-serine + 2-Oxoglutarate <=> 3-Phosphonooxypyruvate + L-Glutamate (R04173, EC 2.6.1.52). Catalysed by phosphoserine aminotransferase: PSAT1 (141477094).
- trans-3-Chloro-2-propene-1-ol <=> trans-3-Chloroallyl aldehyde. trans-3-Chloro-2-propene-1-ol + NAD+ <=> trans-3-Chloroallyl aldehyde + NADH + H+ (R05233, EC 1.1.1.1). Catalysed by S-(hydroxymethyl)glutathione dehydrogenase / alcohol dehydrogenase: 141464876.
- cis-3-Chloro-2-propene-1-ol <=> cis-3-Chloroallyl aldehyde. cis-3-Chloro-2-propene-1-ol + NAD+ <=> cis-3-Chloroallyl aldehyde + NADH + H+ (R05234, EC 1.1.1.1). Catalysed by S-(hydroxymethyl)glutathione dehydrogenase / alcohol dehydrogenase: 141464876.
- Phenylacetaldehyde <=> Phenylacetic acid. Phenylacetaldehyde + NAD+ + H2O <=> Phenylacetic acid + NADH + H+ (R02536, EC 1.2.1.5). Catalysed by aldehyde dehydrogenase (NAD(P)+): 141465658.
- Phenylacetaldehyde <=> Phenylacetic acid. Phenylacetaldehyde + NADP+ + H2O <=> Phenylacetic acid + NADPH + H+ (R02537, EC 1.2.1.5). Catalysed by aldehyde dehydrogenase (NAD(P)+): 141465658.
- 1-Hydroxymethylnaphthalene <=> 1-Naphthaldehyde. 1-Hydroxymethylnaphthalene + NAD+ <=> 1-Naphthaldehyde + NADH + H+ (R06917, EC 1.1.1.1). Catalysed by S-(hydroxymethyl)glutathione dehydrogenase / alcohol dehydrogenase: 141464876.
- (2-Naphthyl)methanol <=> 2-Naphthaldehyde. (2-Naphthyl)methanol + NAD+ <=> 2-Naphthaldehyde + NADH + H+ (R06927, EC 1.1.1.1). Catalysed by S-(hydroxymethyl)glutathione dehydrogenase / alcohol dehydrogenase: 141464876.

[Other genes on the map]
- AMACR (141477391): alpha-methylacyl-CoA racemase [K01796; EC 5.1.99.4]

This pathway is Microbial metabolism in diverse environments - Numenius arquata (Eurasian curlew).
KEGG pathway narq01120
Class: Pathway map

[Modules complete in this genome]
- Pentose phosphate pathway, oxidative phase, glucose-6P => ribulose-5P (M00006)
- Pentose phosphate pathway, non-oxidative phase, fructose-6P => ribose-5P (M00007)
